Pathway: Glutathione metabolism - Bacillus thuringiensis serovar kurstaki YBT-1520
KEGG pathway bthr00480
Organism: Bacillus thuringiensis serovar kurstaki YBT-1520 (Prokaryotes > Bacteria > Bacilli > Bacillus)
Derived from the reference map by orthology, which does not show that the pathway is active here.
Only part of this genome's gene assignments is listed here.
Class: Metabolism > Metabolism of other amino acids

## Reactions
- Glutathione => Glutathione disulfide. Hydrogen peroxide + 2 Glutathione <=> Glutathione disulfide + 2 H2O (R00274, EC 1.11.1.9). Catalysed by glutathione peroxidase: YBT1520_11545.
- Cys-Gly => Glycine + L-Cysteine. Cys-Gly + H2O <=> L-Cysteine + Glycine (R00899, EC 3.4.11.1, 3.4.13.-). Catalysed by leucyl aminopeptidase: YBT1520_25865; dipeptidase D: YBT1520_13265.
- R-S-Cysteinylglycine => S-Substituted L-cysteine + Glycine. R-S-Cysteinylglycine + H2O <=> S-Substituted L-cysteine + Glycine (R04951, EC 3.4.11.1, 3.4.13.-). Catalysed by leucyl aminopeptidase: YBT1520_25865; dipeptidase D: YBT1520_13265.
- NADP+ => NADPH. Isocitrate + NADP+ <=> 2-Oxoglutarate + CO2 + NADPH + H+ (R00267, EC 1.1.1.42). Catalysed by isocitrate dehydrogenase: YBT1520_24265.
- NADP+ => NADPH. 6-Phospho-D-gluconate + NADP+ <=> D-Ribulose 5-phosphate + CO2 + NADPH + H+ (R01528, EC 1.1.1.44). Catalysed by 6-phosphogluconate dehydrogenase: YBT1520_12290.
- NADP+ => NADPH. beta-D-Glucose 6-phosphate + NADP+ <=> D-Glucono-1,5-lactone 6-phosphate + NADPH + H+ (R02736, EC 1.1.1.363, 1.1.1.49). Catalysed by glucose-6-phosphate 1-dehydrogenase: YBT1520_17910.
- Putrescine => Spermidine. S-Adenosylmethioninamine + Putrescine <=> 5'-Methylthioadenosine + Spermidine (R01920, EC 2.5.1.16). Catalysed by spermidine synthase: YBT1520_28655.
- Cadaverine => Aminopropylcadaverine. S-Adenosylmethioninamine + Cadaverine <=> 5'-Methylthioadenosine + Aminopropylcadaverine (R08359, EC 2.5.1.16). Catalysed by spermidine synthase: YBT1520_28655.
